One subsystem of Path2Models BMID000000140265, a genome-scale metabolic model of Leuconostoc gasicomitatum (strain DSM 15947 / CECT 5767 / JCM 12535 / LMG 18811 / TB1-10): 5 reactions and 5 genes.
The model assigns no subsystems; reactions are grouped by the KEGG pathway of their KEGG reaction, so a group may be only a fragment of its pathway. Arrows are two-way because the pipeline did not curate directions.

- H2O + (2E)-Octadecenoyl-[acp] ⇌ 3-Hydroxyoctadecanoyl-[acp] in the intracellular. R07764 (EC 4.2.1.134), encoded by fabZ or fabZ.
- H(+) + 3-Oxostearoyl-[acp] + NADPH ⇌ 3-Hydroxyoctadecanoyl-[acp] + NADP(+) in the intracellular. R07763 (EC 1.1.1.100), encoded by fabG or LEGAS_RS05075 or fabG.
- H(+) + 3-oxooctadecanoyl-CoA(4-) + NADPH ⇌ 3-hydroxyoctadecanoyl-CoA(4-) + NADP(+) in the intracellular. R07759 (EC 1.1.1.-, 1.1.1.211, 1.1.1.330), encoded by fabG or LEGAS_RS05075 or fabG.
- CO(2) + 3-Oxostearoyl-[acp] + holo-[acyl-carrier protein] ⇌ carboxyacetyl-[acyl-carrier protein] + palmitoyl-[acyl-carrier protein] in the intracellular. R07762 (EC 2.3.1.179, 2.3.1.199, 2.3.1.41), encoded by fabF.
- H(+) + NADH(2-) + (2E)-Octadecenoyl-[acp] ⇌ Octadecanoyl-[acyl-carrier protein] + NAD(+) in the intracellular. R07765 (EC 1.3.1.93), encoded by LEGAS_RS07520.

Subsystem: Biosynthesis of unsaturated fatty acids